Fatty acid biosynthesis in Saccharomyces cerevisiae S288C
Subsystem of Model Exported from COBRA Toolbox (hongzhonglu/yeast_GEM_multi_omics_analysis), a genome-scale metabolic model of Saccharomyces cerevisiae S288C. It holds 21 reactions and 9 genes.

1. acetyl-CoA ACP transacylase (r_0099)
   acetyl-CoA + ACP1 <=> acetyl-ACP + CoA  (cytoplasm)
   Genes: ACP1

2. acetyl-CoA carboxylase, reaction (r_0109)
   acetyl-CoA + ATP + bicarbonate => ADP + H+ + malonyl-CoA + phosphate  (cytoplasm)
   Genes: BPL1 and ACC1

3. fatty-acyl-CoA synthase (n-C16:0CoA) (r_2140)
   acetyl-CoA + 21 H+ + 7 malonyl-CoA + 14 NADPH => 7 CO2 + 7 CoA + 7 H2O + 14 NADP(+) + palmitoyl-CoA  (cytoplasm)
   Genes: FAS1 and FAS2

4. fatty-acyl-CoA synthase (n-C18:0CoA) (r_2141)
   acetyl-CoA + 24 H+ + 8 malonyl-CoA + 16 NADPH => 8 CO2 + 8 CoA + 8 H2O + 16 NADP(+) + stearoyl-CoA  (cytoplasm)
   Genes: FAS1 and FAS2

5. fatty-acid--CoA ligase (dodecanoate), ER membrane (r_2194)
   CoA + ATP + laurate <=> lauroyl-CoA + AMP + diphosphate  (cytoplasm)
   Genes: FAA1

6. fatty-acid--CoA ligase (tetradecanoate), ER membrane (r_2195)
   CoA + ATP + myristate <=> myristoyl-CoA + AMP + diphosphate  (cytoplasm)
   Genes: FAA4 or FAA1

7. fatty-acid--CoA ligase (hexadecanoate), ER membrane (r_2196)
   CoA + ATP + palmitate <=> palmitoyl-CoA + AMP + diphosphate  (cytoplasm)
   Genes: FAA4 or FAA1

8. fatty-acid--CoA ligase (hexadecenoate), ER membrane (r_2197)
   CoA + ATP + palmitoleate <=> palmitoleoyl-CoA(4-) + AMP + diphosphate  (cytoplasm)
   Genes: FAA4 or FAA1

9. fatty-acid--CoA ligase (octadecanoate), ER membrane (r_2198)
   CoA + ATP + stearate <=> stearoyl-CoA + AMP + diphosphate  (cytoplasm)
   Genes: FAA4 or FAA1

10. fatty-acid--CoA ligase (octadecenoate), ER membrane (r_2199)
   CoA + ATP + oleate <=> oleoyl-CoA + AMP + diphosphate  (cytoplasm)
   Genes: FAA4 or FAA1

11. fatty-acid--CoA ligase (dodecanoate), lipid particle (r_2200)
   CoA + ATP + laurate <=> diphosphate + AMP + lauroyl-CoA  (cytoplasm)
   Genes: FAA1

12. fatty-acid--CoA ligase (tetradecanoate), lipid particle (r_2201)
   CoA + ATP + myristate <=> diphosphate + AMP + myristoyl-CoA  (cytoplasm)
   Genes: FAA4 or FAA1

13. fatty-acid--CoA ligase (hexadecanoate), lipid particle (r_2202)
   CoA + ATP + palmitate <=> diphosphate + AMP + palmitoyl-CoA  (cytoplasm)
   Genes: FAA4 or FAA1

14. fatty-acid--CoA ligase (hexadecenoate), lipid particle (r_2203)
   CoA + ATP + palmitoleate <=> diphosphate + AMP + palmitoleoyl-CoA(4-)  (cytoplasm)
   Genes: FAA4 or FAA1

15. fatty-acid--CoA ligase (octadecanoate), lipid particle (r_2204)
   CoA + ATP + stearate <=> diphosphate + AMP + stearoyl-CoA  (cytoplasm)
   Genes: FAA4 or FAA1

16. fatty-acid--CoA ligase (octadecenoate), lipid particle (r_2205)
   CoA + ATP + oleate <=> diphosphate + AMP + oleoyl-CoA  (cytoplasm)
   Genes: FAA4 or FAA1

17. fatty-acid--CoA ligase (arachidate), cell envelope (r_2209)
   ATP + CoA + arachidate <=> AMP + diphosphate + icosanoyl-CoA  (cytoplasm)
   Genes: FAA3

18. fatty-acid--CoA ligase (behenate), cell envelope (r_2210)
   ATP + CoA + behenate <=> AMP + diphosphate + docosanoyl-CoA  (cytoplasm)
   Genes: FAA3

19. fatty-acid--CoA ligase (lignoceric acid), cell envelope (r_2211)
   ATP + CoA + lignoceric acid <=> AMP + diphosphate + tetracosanoyl-CoA  (cytoplasm)
   Genes: FAA3

20. fatty-acid--CoA ligase (cerotic acid), cell envelope (r_2212)
   ATP + CoA + cerotic acid <=> AMP + diphosphate + hexacosanoyl-CoA  (cytoplasm)
   Genes: FAA3

21. long-chain-fatty-acid---CoA ligase (r_4584)
   ATP + CoA + (9Z,12Z)-octadecadienoate => AMP + diphosphate + trans-2,cis-9-octadecadienoyl-CoA  (cytoplasm)
   Genes: FAA1 or FAA2 or FAA4 or FAA3
   Note: metabolites observed in metabolomics data (PR #156)

Genes: ACP1, BPL1, ACC1, FAS1, FAS2, FAA1, FAA4, FAA3, FAA2